# Cardiolipin Biosynthesis CL(14:1(9Z)/14:1(9Z)/15:1(11Z)/25:1(11Z)) (SMP0009716, PW010574)

Organism: Saccharomyces cerevisiae
Category: Metabolite Pathway / Metabolic

## Summary
The biosynthesis of cardiolipin (CL) begins in the endoplasmic reticulum. Glycerone phosphate interacts with an NADPH resulting in the release of NADP and glycerol 3-phosphate. Glycerol 3-phosphate reacts with glycerol-3-phosphate O-acyltransferase resulting in the release of 1-acyl-sn-glycerol 3-phosphate (lysophosphatidic acid or LysoPA). The resulting compound reacts with an acyl-CoA via lysophosphatidate acyltransferase, resulting in the release of a phosphatidic acid (PA or 1,2-diacyl-sn-glycerol 3-phosphate). Phosphatidic acid is transported to the mitochondrial outer membrane. Once in, it gets transported into the mitochondrial inner membrane. The phosphatidic acid reacts with cytidine triphosphate through a phosphatidate cytidyltransferase resulting in the release of a CDP-diacylglycerol (CDP-DG). The resulting compound reacts with a glycerol 3-phosphate through a CDP-diacylglycerol-glycerol-3-phosphate 3-phosphatidyltransferase resulting in the release of cytidine monophosphate and phosphatidylglycerophosphate (PGP). PGP reacts with phosphatidylglycerophosphatase GEP4 resulting in the release of phosphatidylglycerol (PG). PG reacts with a CDP-DG through a cardiolipin synthase resulting in the release of CL and cytidine monophosphate. Cardiolipin remodelling begins with the removal of an acyl chain to form 1-monolysocardiolipin (1-MLCL) via the lipase Cld1p. This is followed by the enzyme Taz1p transferring an acyl chain from a phospholipid (e.g. phosphatidylcholine) to reform cardiolipin.

## Proteins
Glycerol-3-phosphate O-acyltransferase 2 (GPT2, P36148); Glycerol-3-phosphate O-acyltransferase 1 (SCT1, P32784); acyl-CoA:lyso-phospholipid acyltransferase (ALE1, Q08548); Probable 1-acyl-sn-glycerol-3-phosphate acyltransferase (SLC1, P33333); Lipase 4 (TGL4, P36165); Lysophosphatidic acid:oleoyl-CoA acyltransferase 1 (LOA1, Q06508); Lipase 5 (TGL5, Q12043); CDP-diacylglycerol--glycerol-3-phosphate 3-phosphatidyltransferase (PGS1, P25578); Phosphatidate cytidylyltransferase, mitochondrial (TAM41, P53230); Phosphatidylglycerophosphatase GEP4, mitochondrial (GEP4, P38812); Protein UPS1, mitochondrial (UPS1, Q05776); Mitochondrial distribution and morphology protein 34 (MDM34, P53083); Phosphatidate cytidylyltransferase (CDS1, P38221); Mitochondrial distribution and morphology protein 35 (MDM35, O60200); Maintenance of mitochondrial morphology protein 1 (MMM1, P41800); Mitochondrial distribution and morphology protein 10 (MDM10, P18409); Mitochondrial distribution and morphology protein 12 (MDM12, Q92328); Cardiolipin synthase (CMP-forming) (CRD1, Q07560); lipase Cldp1 (CENPK1137D_3078, N1P9W4); transacylase Taz1p (CENPK1137D_1833, N1NWI7)

## Metabolites
(2E)-Hexadecenoyl-CoA; 1-MLCL(0:0/16:0/16:0/16:0); 1-palmitoylglycerol 3-phosphate; 2-MLCL(16:0/16:0/16:0/0:0); CDP-DG(14:1(9Z)/14:1(9Z)); CDP-DG(15:1(11Z)/25:1(11Z)); CL(14:1(9Z)/14:1(9Z)/15:1(11Z)/25:1(11Z)); Coenzyme A; Cytidine monophosphate; Cytidine triphosphate; Glycerol 3-phosphate; Glycerone phosphate; Hydrogen Ion; NADP; NADPH; PA(14:1(9Z)/14:1(9Z)); PG(16:0/16:0); PGP(16:0/16:0); Palmityl-CoA; Phosphate; Pyrophosphate; Water

## Reactions
1. Hydrogen Ion + Glycerone phosphate + NADPH => NADP + Glycerol 3-phosphate
2. (2E)-Hexadecenoyl-CoA + Glycerol 3-phosphate => Coenzyme A + 1-palmitoylglycerol 3-phosphate; catalyst: Glycerol-3-phosphate O-acyltransferase (GPT2, SCT1)
3. Palmityl-CoA + 1-palmitoylglycerol 3-phosphate => Coenzyme A + PA(14:1(9Z)/14:1(9Z)); catalyst: oleoyl-CoA: lysophosphatidate acyltransferase (LOA1, ALE1, TGL4, SLC1, TGL5)
4. Transport: PA(14:1(9Z)/14:1(9Z)) [Mitochondrial Outer Membrane] => PA(14:1(9Z)/14:1(9Z)) [Inner Membrane]; transporter: Ups1/Mdm35p heterodimer (UPS1, MDM35)
5. Transport: PA(14:1(9Z)/14:1(9Z)) [Endoplasmic Reticulum] => PA(14:1(9Z)/14:1(9Z)) [Mitochondrial Outer Membrane]; transporter: ERMES COMPLEX (MMM1, MDM12, MDM10, MDM34)
6. Cytidine triphosphate + Hydrogen Ion + PA(14:1(9Z)/14:1(9Z)) => CDP-DG(14:1(9Z)/14:1(9Z)) + Pyrophosphate; catalyst: Phosphatidate cytidylyltransferase (CDS1, TAM41); EC 2.7.7.41
7. CDP-DG(14:1(9Z)/14:1(9Z)) + Glycerol 3-phosphate => Cytidine monophosphate + PGP(16:0/16:0) + Hydrogen Ion; catalyst: CDP-diacylglycerol--glycerol-3-phosphate 3-phosphatidyltransferase (PGS1); EC 2.7.8.5
8. Water + PGP(16:0/16:0) => PG(16:0/16:0) + Phosphate; catalyst: Phosphatidylglycerophosphatase GEP4, mitochondrial (GEP4); EC 3.1.3.27
9. PG(16:0/16:0) + CDP-DG(15:1(11Z)/25:1(11Z)) => Cytidine monophosphate + CL(14:1(9Z)/14:1(9Z)/15:1(11Z)/25:1(11Z)) + Hydrogen Ion; catalyst: Cardiolipin synthase (CMP-forming) (CRD1); EC 2.7.8.41
10. CL(14:1(9Z)/14:1(9Z)/15:1(11Z)/25:1(11Z)) => CL(14:1(9Z)/14:1(9Z)/15:1(11Z)/25:1(11Z)) (the change is not specified)
11. CL(14:1(9Z)/14:1(9Z)/15:1(11Z)/25:1(11Z)) => 1-MLCL(0:0/16:0/16:0/16:0); catalyst: lipase Cldp1 (CENPK1137D_3078)
12. 1-MLCL(0:0/16:0/16:0/16:0) => 2-MLCL(16:0/16:0/16:0/0:0)
13. 2-MLCL(16:0/16:0/16:0/0:0) => 2-MLCL(16:0/16:0/16:0/0:0) (the change is not specified)
14. 2-MLCL(16:0/16:0/16:0/0:0) => CL(14:1(9Z)/14:1(9Z)/15:1(11Z)/25:1(11Z)); catalyst: transacylase Taz1p (CENPK1137D_1833)

## References
PMID 8196651, PMID 7961476, PMID 15210723, PMID 7476212, PMID 8789261, PMID 9169874, PMID 11544256, PMID 8196765, PMID 24374639, PMID 7608137, PMID 1332308, PMID 8972579, PMID 8203164